A KEGG organism pathway
Organism: Sphingopyxis sp. USTB-05 (Prokaryotes > Bacteria > Alphaproteobacteria > Sphingopyxis)
Genes are placed on KEGG's reference pathway by orthology. The organism may not use every step.
Only part of this genome's gene assignments is listed here.

[Genes]
- KEC45_12635: hexosaminidase [K12373; EC 3.2.1.52]

This pathway is Lysosome - Sphingopyxis sp. USTB-05.
KEGG pathway spus04142
Class: Cellular Processes > Transport and catabolism
